Metabolic pathways - Achromobacter sp. ES-001 (part 8 of 9)
KEGG pathway acha01100
Organism: Achromobacter sp. ES-001 (Prokaryotes > Bacteria > Betaproteobacteria > Achromobacter)
Genes are placed on KEGG's reference pathway by orthology. The organism may not use every step.

Further reactions
- 2-Polyprenyl-3-methyl-6-methoxy-1,4-benzoquinone <=> 2-Polyprenyl-3-methyl-5-hydroxy-6-methoxy-1,4-benzoquinone. 2-Polyprenyl-3-methyl-6-methoxy-1,4-benzoquinone + Reduced acceptor + Oxygen <=> 2-Polyprenyl-3-methyl-5-hydroxy-6-methoxy-1,4-benzoquinone + Acceptor + H2O (R08775, EC 1.14.13.-). Catalysed by 3-demethoxyubiquinol 3-hydroxylase: coq7.
- Links Ubiquinol and Ubiquinone. 2 Ubiquinol + Oxygen + 4 H+ <=> 2 Ubiquinone + 2 H2O + 4 H+ (R11325, EC 7.1.1.7). Catalysed by cytochrome bd ubiquinol oxidase subunit I: KYT87_04400, KYT87_25545, KYT87_28045; cytochrome bd ubiquinol oxidase subunit II: KYT87_04405, cydB (KYT87_25550), cydB (KYT87_28040).
- Links Ubiquinol and Ubiquinone. 2 Ubiquinol + Oxygen + 8 H+ <=> 2 Ubiquinone + 2 H2O + 8 H+ (R11335, EC 7.1.1.3). Catalysed by cytochrome o ubiquinol oxidase subunit II: cyoA (KYT87_23485), cyoA (KYT87_23845); cytochrome o ubiquinol oxidase subunit I: cyoB (KYT87_23490), cyoB (KYT87_23850).
- meso-2,6-Diaminoheptanedioate <=> UDP-N-acetylmuramoyl-L-alanyl-gamma-D-glutamyl-meso-2,6-diaminopimelate. ATP + UDP-N-acetylmuramoyl-L-alanyl-D-glutamate + meso-2,6-Diaminoheptanedioate <=> ADP + Orthophosphate + UDP-N-acetylmuramoyl-L-alanyl-gamma-D-glutamyl-meso-2,6-diaminopimelate (R02788, EC 6.3.2.13). Catalysed by MurE/MurF fusion protein: murF (KYT87_03405).
- UDP-N-acetylmuramoyl-L-alanyl-gamma-D-glutamyl-meso-2,6-diaminopimelate <=> UDP-N-acetylmuramoyl-L-alanyl-D-glutamyl-6-carboxy-L-lysyl-D-alanyl-D-alanine. ATP + UDP-N-acetylmuramoyl-L-alanyl-gamma-D-glutamyl-meso-2,6-diaminopimelate + D-Alanyl-D-alanine <=> ADP + Orthophosphate + UDP-N-acetylmuramoyl-L-alanyl-D-glutamyl-6-carboxy-L-lysyl-D-alanyl-D-alanine (R04617, EC 6.3.2.10). Catalysed by MurE/MurF fusion protein: murF.
- UDP-N-acetylmuramoyl-L-alanyl-D-glutamyl-6-carboxy-L-lysyl-D-alanyl-D-alanine <=> Undecaprenyl-diphospho-N-acetylmuramoyl-L-alanyl-D-glutamyl-meso-2,6-diaminopimeloyl-D-alanyl-D-alanine. UDP-N-acetylmuramoyl-L-alanyl-D-glutamyl-6-carboxy-L-lysyl-D-alanyl-D-alanine + di-trans,poly-cis-Undecaprenyl phosphate <=> UMP + Undecaprenyl-diphospho-N-acetylmuramoyl-L-alanyl-D-glutamyl-meso-2,6-diaminopimeloyl-D-alanyl-D-alanine (R05630, EC 2.7.8.13). Catalysed by phospho-N-acetylmuramoyl-pentapeptide-transferase: mraY (KYT87_03410).
- Undecaprenyl-diphospho-N-acetylmuramoyl-L-alanyl-D-glutamyl-meso-2,6-diaminopimeloyl-D-alanyl-D-alanine <=> Undecaprenyl-diphospho-N-acetylmuramoyl-(N-acetylglucosamine)-L-alanyl-D-glutamyl-meso-2,6-diaminopimeloyl-D-alanyl-D-alanine. Undecaprenyl-diphospho-N-acetylmuramoyl-L-alanyl-D-glutamyl-meso-2,6-diaminopimeloyl-D-alanyl-D-alanine + UDP-N-acetyl-alpha-D-glucosamine <=> Undecaprenyl-diphospho-N-acetylmuramoyl-(N-acetylglucosamine)-L-alanyl-D-glutamyl-meso-2,6-diaminopimeloyl-D-alanyl-D-alanine + UDP (R05032, EC 2.4.1.227). Catalysed by UDP-N-acetylglucosamine--N-acetylmuramyl-(pentapeptide) pyrophosphoryl-undecaprenol N-acetylglucosamine transferase: murG (KYT87_03425).
- D-Glucuronolactone <=> D-Glucarate. D-Glucuronolactone + NAD+ + 2 H2O <=> D-Glucarate + NADH + H+ (R02957, EC 1.2.1.3). Catalysed by aldehyde dehydrogenase (NAD+): KYT87_10625, KYT87_25720.
- 5-Dehydro-4-deoxy-D-glucarate <=> 2,5-Dioxopentanoate. 5-Dehydro-4-deoxy-D-glucarate <=> 2,5-Dioxopentanoate + H2O + CO2 (R02279, EC 4.2.1.41). Catalysed by 5-dehydro-4-deoxyglucarate dehydratase: kdgD (KYT87_14840), kdgD (KYT87_14890).
- 2,5-Dioxopentanoate <=> 2-Oxoglutarate. 2,5-Dioxopentanoate + NAD+ + H2O <=> 2-Oxoglutarate + NADH + H+ (R11768, EC 1.2.1.-). Catalysed by alpha-ketoglutaric semialdehyde dehydrogenase: KYT87_01495.
- 5-Dehydro-4-deoxy-D-glucarate <=> 2-Hydroxy-3-oxopropanoate. 5-Dehydro-4-deoxy-D-glucarate <=> Pyruvate + 2-Hydroxy-3-oxopropanoate (R02754, EC 4.1.2.20). Catalysed by 2-dehydro-3-deoxyglucarate aldolase: garL.
- L-Lyxonate <=> 2-Dehydro-3-deoxy-L-arabinonate. L-Lyxonate <=> 2-Dehydro-3-deoxy-L-arabinonate + H2O (R12761, EC 4.2.1.176). Catalysed by L-lyxonate dehydratase: KYT87_18230.
- 2-Dehydro-3-deoxy-L-arabinonate <=> 2,5-Dioxopentanoate. 2-Dehydro-3-deoxy-L-arabinonate <=> 2,5-Dioxopentanoate + H2O (R02278, EC 4.2.1.43). Catalysed by 2-keto-3-deoxy-L-arabinonate dehydratase: KYT87_18225.
- cis-1,2-Dihydroxy-4-methylcyclohexa-3,5-diene-1-carboxylate <=> 4-Methylcatechol. cis-1,2-Dihydroxy-4-methylcyclohexa-3,5-diene-1-carboxylate + NADP+ <=> 4-Methylcatechol + CO2 + NADPH + H+ (R05293, EC 1.3.1.67). Catalysed by dihydroxycyclohexadiene carboxylate dehydrogenase: KYT87_16025.
- Indole-3-acetaldehyde <=> Indole-3-acetate. Indole-3-acetaldehyde + NAD+ + H2O <=> Indole-3-acetate + NADH + H+ (R02678, EC 1.2.1.3). Catalysed by aldehyde dehydrogenase (NAD+): KYT87_10625, KYT87_25720.
- (Indol-3-yl)acetamide <=> Indole-3-acetate. (Indol-3-yl)acetamide + H2O <=> Indole-3-acetate + Ammonia (R03096, EC 3.5.1.4, 3.5.1.-). Catalysed by amidase: KYT87_00780, KYT87_08605, KYT87_12350, KYT87_20760, KYT87_24445, KYT87_24530; indoleacetamide hydrolase: iaaH (KYT87_02215).
- 3-Indoleacetonitrile <=> Indole-3-acetate. 3-Indoleacetonitrile + 2 H2O <=> Indole-3-acetate + Ammonia (R03093, EC 3.5.5.1). Catalysed by nitrilase: KYT87_05680.
- Benzoyl-CoA <=> Benzoate. ATP + Benzoate + CoA <=> AMP + Diphosphate + Benzoyl-CoA (R01422, EC 6.2.1.25). Catalysed by benzoate-CoA ligase: KYT87_22525.
- 4-Hydroxybenzoyl-CoA <=> 4-Hydroxybenzoate. 4-Hydroxybenzoyl-CoA + H2O <=> 4-Hydroxybenzoate + CoA (R01301, EC 3.1.2.23). Catalysed by 4-hydroxybenzoyl-CoA thioesterase: KYT87_02435.
- Phenylacetyl-CoA <=> Phenylacetic acid. Phenylacetyl-CoA + H2O <=> Phenylacetic acid + CoA (R09840, EC 3.1.2.-). Catalysed by acyl-CoA thioesterase: paaI (KYT87_07540).
- 3,4-Dihydroxyphenylacetaldehyde <=> 3,4-Dihydroxyphenylacetate. 3,4-Dihydroxyphenylacetaldehyde + NAD+ + H2O <=> 3,4-Dihydroxyphenylacetate + NADH + H+ (R03300, EC 1.2.1.39). Catalysed by phenylacetaldehyde dehydrogenase: KYT87_08855.
- L-Formylkynurenine <=> Formylanthranilate. L-Formylkynurenine + H2O <=> Formylanthranilate + L-Alanine (R03936, EC 3.7.1.3). Catalysed by kynureninase: kynU.
- Formylanthranilate <=> Anthranilate. Formylanthranilate + H2O <=> Formate + Anthranilate (R00988, EC 3.5.1.9). Catalysed by arylformamidase: kynB.
- Anthranilate <=> L-Kynurenine. L-Kynurenine + H2O <=> Anthranilate + L-Alanine (R00987, EC 3.7.1.3). Catalysed by kynureninase: kynU.
- 3-Hydroxyanthranilate <=> Cinnavalininate. 2 3-Hydroxyanthranilate + 4 Oxygen <=> Cinnavalininate + 2 Superoxide + 2 Hydrogen peroxide + 2 H+ (R02670, EC 1.11.1.6). Catalysed by catalase: KYT87_15570, KYT87_29655.
- Nicotinate D-ribonucleotide <=> Nicotinate. Nicotinate D-ribonucleotide + Diphosphate + ADP + Orthophosphate <=> Nicotinate + 5-Phospho-alpha-D-ribose 1-diphosphate + ATP + H2O + H+ (R01724, EC 6.3.4.21). Catalysed by nicotinate phosphoribosyltransferase: pncB (KYT87_06410).
- Nicotinate D-ribonucleotide <=> Deamino-NAD+. Deamino-NAD+ + H2O <=> AMP + Nicotinate D-ribonucleotide (R03004, EC 3.6.1.22). Catalysed by NAD+ diphosphatase: nudC (KYT87_13425).
- Nicotinate D-ribonucleotide <=> Nicotinate D-ribonucleoside. Nicotinate D-ribonucleotide + H2O <=> Nicotinate D-ribonucleoside + Orthophosphate (R03346, EC 3.1.3.5). Catalysed by 5'-nucleotidase: KYT87_26745; 5'/3'-nucleotidase: surE.
- NAD+ <=> NADP+. ATP + NAD+ <=> ADP + NADP+ (R00104, EC 2.7.1.23). Catalysed by NAD+ kinase: KYT87_05375.
- NAD+ <=> Nicotinamide. NAD+ + Histone N6-acetyl-L-lysine + H2O <=> Nicotinamide + Histone-L-lysine + O-Acetyl-ADP-ribose + H+ (R10633, EC 2.3.1.286). Catalysed by NAD-dependent protein deacetylase/lipoamidase: KYT87_19095.
- NAD+ <=> Nicotinamide. NAD+ + Protein N6-acetyl-L-lysine + H2O <=> Nicotinamide + Protein lysine + O-Acetyl-ADP-ribose + H+ (R10634, EC 2.3.1.286). Catalysed by NAD-dependent protein deacetylase/lipoamidase: KYT87_19095.
- NAD+ <=> NADP+. NADPH + NAD+ + H+ <=> NADP+ + NADH + H+ (R13176, EC 7.1.1.1). Catalysed by proton-translocating NAD(P)+ transhydrogenase subunit alpha: KYT87_08190, KYT87_08195; proton-translocating NAD(P)+ transhydrogenase subunit beta: KYT87_08185.
- dGDP <=> dGTP. dGTP + Pyruvate <=> dGDP + Phosphoenolpyruvate (R01858, EC 2.7.1.40). Catalysed by pyruvate kinase: pyk.
- dGDP <=> dGMP. ATP + dGMP <=> ADP + dGDP (R02090, EC 2.7.4.8). Catalysed by guanylate kinase: gmk.
- dCDP <=> dCMP. ATP + dCMP <=> ADP + dCDP (R01665, EC 2.7.4.25). Catalysed by CMP/dCMP kinase: cmk.
- Links Enzyme N6-(lipoyl)lysine + 4-Methyl-2-oxopentanoate and [Dihydrolipoyllysine-residue (2-methylpropanoyl)transferase] S-(3-methylbutanoyl)dihydrolipoyllysine. 4-Methyl-2-oxopentanoate + Enzyme N6-(lipoyl)lysine <=> [Dihydrolipoyllysine-residue (2-methylpropanoyl)transferase] S-(3-methylbutanoyl)dihydrolipoyllysine + CO2 (R01702, EC 1.2.4.4). Catalysed by 2-oxoisovalerate dehydrogenase E1 component subunit alpha: KYT87_10675; 2-oxoisovalerate dehydrogenase E1 component subunit beta: KYT87_10680; 2-oxoisovalerate dehydrogenase E1 component: KYT87_26795.
- L-Alanine <=> L-Aspartate. L-Aspartate <=> L-Alanine + CO2 (R00397, EC 4.1.1.12). Catalysed by aspartate 4-decarboxylase: KYT87_07405.
- L-Alanine <=> D-Alanine (R00401, EC 5.1.1.1). Catalysed by alanine racemase: alr (KYT87_17430).
- Formate <=> CO2. Formate + NAD+ <=> H+ + CO2 + NADH (R00519, EC 1.17.1.9). Catalysed by formate dehydrogenase major subunit: fdnG (KYT87_01565), fdhF (KYT87_23150); formate dehydrogenase iron-sulfur subunit: fdxH (KYT87_01570), KYT87_23145; formate dehydrogenase subunit delta: KYT87_23160; formate dehydrogenase subunit gamma: KYT87_01575, KYT87_23140.
- 4-Guanidinobutanamide <=> 4-Guanidinobutanoate. 4-Guanidinobutanamide + H2O <=> 4-Guanidinobutanoate + Ammonia (R03180, EC 3.5.1.4). Catalysed by amidase: KYT87_00780, KYT87_08605, KYT87_12350, KYT87_20760, KYT87_24445, KYT87_24530.
- D-Arginine <=> 5-Guanidino-2-oxopentanoate. D-Arginine + 2-Oxo acid <=> 5-Guanidino-2-oxopentanoate + D-Amino acid (R02924, EC 2.6.1.21). Catalysed by D-alanine transaminase: KYT87_28780.
- L-Arginine <=> Octopine. Octopine + H2O + Acceptor <=> L-Arginine + Pyruvate + Reduced acceptor (R12707). Catalysed by octopine oxidase subunit A: KYT87_00185; octopine oxidase subunit B: KYT87_00175.
- Indole <=> L-Tryptophan. L-Serine + Indole <=> L-Tryptophan + H2O (R00674, EC 4.2.1.20). Catalysed by tryptophan synthase alpha chain: trpA; tryptophan synthase beta chain: trpB.
- Pyridoxal phosphate <=> Pyridoxamine phosphate. Pyridoxamine phosphate + H2O + Oxygen <=> Pyridoxal phosphate + Ammonia + Hydrogen peroxide (R00277, EC 1.4.3.5). Catalysed by pyridoxamine 5'-phosphate oxidase: pdxH.
- Pyridoxamine phosphate <=> Pyridoxamine. ATP + Pyridoxamine <=> ADP + Pyridoxamine phosphate (R02493, EC 2.7.1.35). Catalysed by pyridoxine kinase: pdxK.
- D-Gluconic acid <=> D-Glucono-1,5-lactone. D-Glucono-1,5-lactone + H2O <=> D-Gluconic acid (R01519, EC 3.1.1.17). Catalysed by gluconolactonase: KYT87_14830, KYT87_15625.
- D-Glucono-1,5-lactone <=> beta-D-Glucose. beta-D-Glucose + NAD+ <=> D-Glucono-1,5-lactone + NADH + H+ (R01520, EC 1.1.1.47). Catalysed by glucose 1-dehydrogenase: KYT87_24185.
- D-Glucono-1,5-lactone <=> beta-D-Glucose. beta-D-Glucose + NADP+ <=> D-Glucono-1,5-lactone + NADPH + H+ (R01521, EC 1.1.1.47). Catalysed by glucose 1-dehydrogenase: KYT87_24185.
- dTTP <=> dTMP. dTTP + H2O <=> dTMP + Diphosphate (R11323, EC 3.6.1.-). Catalysed by nucleoside triphosphate pyrophosphatase: KYT87_08770.
- Thymidine <=> dTMP. dTMP + H2O <=> Thymidine + Orthophosphate (R01569, EC 3.1.3.5). Catalysed by 5'-nucleotidase: KYT87_26745; 5'/3'-nucleotidase: surE.
- Pimeloyl-CoA <=> 6-Carboxyhex-2-enoyl-CoA. Pimeloyl-CoA + NAD+ <=> 6-Carboxyhex-2-enoyl-CoA + NADH + H+ (R05311, EC 1.3.1.62). Catalysed by pimeloyl-CoA dehydrogenase large subunit: KYT87_04000; pimeloyl-CoA dehydrogenase small subunit: KYT87_12420.
- 3-Hydroxypimeloyl-CoA <=> 3-Oxopimeloyl-CoA. 3-Hydroxypimeloyl-CoA + NAD+ <=> 3-Oxopimeloyl-CoA + NADH + H+ (R05305, EC 1.1.1.35). Catalysed by 3-hydroxyacyl-CoA dehydrogenase / enoyl-CoA hydratase / 3-hydroxybutyryl-CoA epimerase: KYT87_18950; 3-hydroxyacyl-CoA dehydrogenase: KYT87_12435, KYT87_16535, KYT87_18960, KYT87_20125.
- 3-Oxopimeloyl-CoA <=> Glutaryl-CoA. 3-Oxopimeloyl-CoA + CoA <=> Glutaryl-CoA + Acetyl-CoA (R05586, EC 2.3.1.16). Catalysed by acetyl-CoA acyltransferase: KYT87_12430, KYT87_16685, KYT87_18965, KYT87_27270.
- Biotin <=> Biotinyl-5'-AMP. ATP + Biotin <=> Diphosphate + Biotinyl-5'-AMP (R01074, EC 6.3.4.15). Catalysed by BirA family transcriptional regulator, biotin operon repressor / biotin---[acetyl-CoA-carboxylase] ligase: KYT87_28815.
- Biotinyl-5'-AMP <=> Holo-[carboxylase]. Biotinyl-5'-AMP + Apo-[carboxylase] <=> AMP + Holo-[carboxylase] (R05145, EC 6.3.4.15). Catalysed by BirA family transcriptional regulator, biotin operon repressor / biotin---[acetyl-CoA-carboxylase] ligase: KYT87_28815.
- Urea <=> Urea-1-carboxylate. ATP + Urea + HCO3- <=> ADP + Orthophosphate + Urea-1-carboxylate (R00774, EC 6.3.4.6). Catalysed by urea/guanidine carboxylase: uca (KYT87_23275).
- Urea-1-carboxylate <=> CO2. Urea-1-carboxylate + H2O <=> 2 CO2 + 2 Ammonia (R00005, EC 3.5.1.54). Catalysed by allophanate hydrolase: atzF (KYT87_23280).
- HCO3- <=> CO2. HCO3- + H+ <=> CO2 + H2O (R10092, EC 4.2.1.1). Catalysed by carbonic anhydrase: KYT87_12095, KYT87_15485, KYT87_26910.
- alpha-Maltose 1-phosphate <=> Amylose. alpha-Maltose 1-phosphate + Amylose(n) <=> Orthophosphate + Amylose(n+2) (R09994, EC 2.4.99.16). Catalysed by starch synthase (maltosyl-transferring): KYT87_14530.
- Starch <=> Dextrin. Starch <=> Dextrin + Maltose (R02112, EC 3.2.1.1). Catalysed by maltose alpha-D-glucosyltransferase / alpha-amylase: treS (KYT87_14535).
- Maltodextrin <=> Maltose. Maltodextrin + H2O <=> Maltose (R11262, EC 3.2.1.1). Catalysed by maltose alpha-D-glucosyltransferase / alpha-amylase: treS.
- Maltose <=> alpha,alpha-Trehalose (R01557, EC 5.4.99.16). Catalysed by maltose alpha-D-glucosyltransferase / alpha-amylase: treS.
- 4a-Hydroxytetrahydrobiopterin <=> Dihydrobiopterin. 4a-Hydroxytetrahydrobiopterin <=> Dihydrobiopterin + H2O (R04734, EC 4.2.1.96). Catalysed by 4a-hydroxytetrahydrobiopterin dehydratase: KYT87_03815.
- Tetrahydrobiopterin <=> 7,8-Dihydrobiopterin. Tetrahydrobiopterin + NADP+ <=> 7,8-Dihydrobiopterin + NADPH + H+ (R11765, EC 1.5.1.3). Catalysed by dihydrofolate reductase: KYT87_25320.
- L-Ornithine <=> L-Proline. L-Ornithine <=> L-Proline + Ammonia (R00671, EC 4.3.1.12). Catalysed by ornithine cyclodeaminase: KYT87_01340.
- O-Acetyl-L-serine <=> S-Sulfo-L-cysteine. O-Acetyl-L-serine + Thiosulfate <=> S-Sulfo-L-cysteine + Acetate (R03132, EC 2.5.1.144). Catalysed by S-sulfo-L-cysteine synthase (O-acetyl-L-serine-dependent): cysM (KYT87_07375).
- (2R)-3-Sulfolactate <=> 3-Sulfopyruvate. (2R)-3-Sulfolactate + NADP+ <=> 3-Sulfopyruvate + NADPH + H+ (R07137, EC 1.1.1.338). Catalysed by (2R)-3-sulfolactate dehydrogenase (NADP+): KYT87_02055.
- Ectoine <=> 5-Hydroxyectoine. Ectoine + 2-Oxoglutarate + Oxygen <=> 5-Hydroxyectoine + Succinate + CO2 (R08050, EC 1.14.11.55). Catalysed by ectoine hydroxylase: thpD (KYT87_08970).
- Galactosylceramide <=> Sulfatide. Sulfatide + H2O <=> Galactosylceramide + Sulfate (R04856, EC 3.1.6.1). Catalysed by arylsulfatase: KYT87_15255, KYT87_24135.
- Reduced FMN <=> FMN. Reduced FMN + NADP+ <=> FMN + NADPH + H+ (R05706, EC 1.5.1.38). Catalysed by FMN reductase: msuE.
- Reduced FMN <=> Prenylated FMNH2. Dimethylallyl phosphate + Reduced FMN <=> Prenylated FMNH2 + Orthophosphate (R11225, EC 2.5.1.129). Catalysed by flavin prenyltransferase: KYT87_26985.
- 2-Hydroxyhepta-2,4-dienedioate <=> 2,4-Dihydroxyhept-2-enedioate. 2-Hydroxyhepta-2,4-dienedioate + H2O <=> 2,4-Dihydroxyhept-2-enedioate (R06897, EC 4.2.1.-). Catalysed by 2-oxo-hept-3-ene-1,7-dioate hydratase: hpaH (KYT87_11970), hpaH (KYT87_14425), hpaH (KYT87_17415).
- 2-Oxohept-3-enedioate <=> 2,4-Dihydroxyhept-2-enedioate. 2-Oxohept-3-enedioate + H2O <=> 2,4-Dihydroxyhept-2-enedioate (R04132, EC 4.2.1.-). Catalysed by 2-oxo-hept-3-ene-1,7-dioate hydratase: hpaH.
- Methylamine <=> Formaldehyde. Methylamine + H2O + 2 Amicyanin <=> Formaldehyde + Ammonia + 2 Reduced amicyanin + 2 H+ (R00606, EC 1.4.9.1). Catalysed by methylamine dehydrogenase light chain: KYT87_08880; methylamine dehydrogenase heavy chain: KYT87_08865.
- Formaldehyde <=> Formate. Formaldehyde + NAD+ + H2O <=> Formate + NADH + H+ (R00604, EC 1.2.1.46). Catalysed by glutathione-independent formaldehyde dehydrogenase: fdhA (KYT87_05210).
- S-(Hydroxymethyl)glutathione <=> S-Formylglutathione. S-(Hydroxymethyl)glutathione + NAD+ <=> S-Formylglutathione + NADH + H+ (R06983, EC 1.1.1.284). Catalysed by S-(hydroxymethyl)glutathione dehydrogenase / alcohol dehydrogenase: KYT87_01380.
- S-Formylglutathione <=> Formate. S-Formylglutathione + H2O <=> Formate + Glutathione (R00527, EC 3.1.2.12). Catalysed by S-formylglutathione hydrolase: fghA (KYT87_00995).
- D-Galacturonate <=> D-Galactaro-1,5-lactone. D-Galacturonate + NAD+ <=> D-Galactaro-1,5-lactone + NADH + H+ (R10841, EC 1.1.1.203). Catalysed by uronate dehydrogenase: KYT87_25195.
- Molybdoenzyme molybdenum cofactor <=> Guanylyl molybdenum cofactor. Molybdoenzyme molybdenum cofactor + GTP <=> Guanylyl molybdenum cofactor + Diphosphate (R11581, EC 2.7.7.77). Catalysed by molybdenum cofactor guanylyltransferase: mobA (KYT87_23125).
- Molybdoenzyme molybdenum cofactor <=> Cytidylyl molybdenum cofactor. Molybdoenzyme molybdenum cofactor + CTP <=> Cytidylyl molybdenum cofactor + Diphosphate (R11582, EC 2.7.7.76). Catalysed by molybdenum cofactor cytidylyltransferase: KYT87_19785.
- Ureidoacrylate <=> Aminoacrylate. Ureidoacrylate + H2O <=> Aminoacrylate + Carbamate (R09980, EC 3.5.1.110). Catalysed by ureidoacrylate peracid hydrolase: KYT87_02750, KYT87_10945.
- 5-Oxoproline <=> L-Glutamate. ATP + 5-Oxoproline + 2 H2O <=> ADP + Orthophosphate + L-Glutamate (R00251, EC 3.5.2.9). Catalysed by 5-oxoprolinase (ATP-hydrolysing): KYT87_13435; 5-oxoprolinase (ATP-hydrolysing) subunit A: KYT87_14465.
- Propanoate <=> Propanoyl-CoA. ATP + Propanoate + CoA <=> ADP + Orthophosphate + Propanoyl-CoA (R00920, EC 6.2.1.13). Catalysed by acetate---CoA ligase (ADP-forming): KYT87_15870, KYT87_18540, KYT87_19370, KYT87_26110.
- Propanoate <=> Propanoyl-CoA. ATP + Propanoate + CoA <=> AMP + Diphosphate + Propanoyl-CoA (R00925, EC 6.2.1.1, 6.2.1.17). Catalysed by acetyl-CoA synthetase: acs, KYT87_10390, KYT87_25845; propionyl-CoA synthetase: KYT87_06675.
- Propanoate <=> Propanoyl phosphate. ATP + Propanoate <=> ADP + Propanoyl phosphate (R01353, EC 2.7.2.1). Catalysed by acetate kinase: KYT87_22850.
- myo-Inositol 4-phosphate <=> myo-Inositol. myo-Inositol 4-phosphate + H2O <=> myo-Inositol + Orthophosphate (R01186, EC 3.1.3.25). Catalysed by myo-inositol-1(or 4)-monophosphatase: KYT87_03545, KYT87_19200.
- Glycerone <=> Glycerol. Glycerol + NAD+ <=> Glycerone + NADH + H+ (R01034, EC 1.1.1.6). Catalysed by glycerol dehydrogenase: KYT87_20950.
- N-Carbamoylputrescine <=> Putrescine. N-Carbamoylputrescine + H2O <=> Putrescine + CO2 + Ammonia (R01152, EC 3.5.1.53). Catalysed by N-carbamoylputrescine amidase: KYT87_01425.
- 4-Aminobutyraldehyde <=> 4-Aminobutanoate. 4-Aminobutyraldehyde + NADP+ + H2O <=> 4-Aminobutanoate + NADPH + H+ (R01986, EC 1.2.1.3). Catalysed by aldehyde dehydrogenase (NAD+): KYT87_10625, KYT87_25720.
- 4-Aminobutyraldehyde <=> 4-Aminobutanoate. 4-Aminobutyraldehyde + NAD+ + H2O <=> 4-Aminobutanoate + NADH + H+ (R02549, EC 1.2.1.3). Catalysed by aldehyde dehydrogenase (NAD+): KYT87_10625, KYT87_25720.
- Putrescine <=> N-Acetylputrescine. Acetyl-CoA + Putrescine <=> CoA + N-Acetylputrescine (R01154, EC 2.3.1.57). Catalysed by diamine N-acetyltransferase: speG (KYT87_10640).
- 5-Hydroxy-N-formylkynurenine <=> 5-Hydroxykynurenine. 5-Hydroxy-N-formylkynurenine + H2O <=> 5-Hydroxykynurenine + Formate (R04911, EC 3.5.1.9). Catalysed by arylformamidase: kynB.
- 3,4-Dihydroxymandelaldehyde <=> 3,4-Dihydroxyphenylethyleneglycol. 3,4-Dihydroxyphenylethyleneglycol + NAD+ <=> 3,4-Dihydroxymandelaldehyde + NADH + H+ (R04880, EC 1.1.1.1). Catalysed by S-(hydroxymethyl)glutathione dehydrogenase / alcohol dehydrogenase: KYT87_01380; alcohol dehydrogenase, propanol-preferring: KYT87_13865, adhP.
- Creatinine <=> N-Methylhydantoin. Creatinine + H2O <=> N-Methylhydantoin + Ammonia (R02922, EC 3.5.4.21). Catalysed by cytosine/creatinine deaminase: KYT87_00200.
- N-Methylhydantoin <=> N-Carbamoylsarcosine. ATP + N-Methylhydantoin + 2 H2O <=> ADP + Orthophosphate + N-Carbamoylsarcosine (R03187, EC 3.5.2.14). Catalysed by N-methylhydantoinase A: KYT87_00140, KYT87_10940, KYT87_14590; N-methylhydantoinase B: KYT87_00145, KYT87_10935, KYT87_14595.
- L-Glutamate 5-semialdehyde <=> L-Glutamate. L-Glutamate 5-semialdehyde + NAD+ + H2O <=> L-Glutamate + NADH + H+ (R00245, EC 1.2.1.88). Catalysed by 1-pyrroline-5-carboxylate dehydrogenase: KYT87_27275; RHH-type transcriptional regulator, proline utilization regulon repressor / proline dehydrogenase / delta 1-pyrroline-5-carboxylate dehydrogenase: putA.
- Parapyruvate <=> Pyruvate. Parapyruvate <=> 2 Pyruvate (R00008, EC 4.1.3.17). Catalysed by 4-hydroxy-4-methyl-2-oxoglutarate aldolase: KYT87_24500.
- UDP-L-arabinose <=> UDP-L-arabinofuranose (R09009, EC 5.4.99.9). Catalysed by UDP-galactopyranose mutase: glf.
- sn-Glycerol 3-phosphate <=> Glycerone phosphate. sn-Glycerol 3-phosphate + NAD+ <=> Glycerone phosphate + NADH + H+ (R00842, EC 1.1.1.94). Catalysed by glycerol-3-phosphate dehydrogenase (NAD(P)+): KYT87_27820.
- sn-Glycerol 3-phosphate <=> Glycerone phosphate. sn-Glycerol 3-phosphate + NADP+ <=> Glycerone phosphate + NADPH + H+ (R00844, EC 1.1.1.94). Catalysed by glycerol-3-phosphate dehydrogenase (NAD(P)+): KYT87_27820.
- sn-Glycerol 3-phosphate <=> Glycerol. ATP + Glycerol <=> ADP + sn-Glycerol 3-phosphate (R00847, EC 2.7.1.30). Catalysed by glycerol kinase: glpK (KYT87_02260), KYT87_16960.
- sn-Glycerol 3-phosphate <=> Glycerone phosphate. sn-Glycerol 3-phosphate + FAD <=> Glycerone phosphate + FADH2 (R00848, EC 1.1.5.3). Catalysed by glycerol-3-phosphate dehydrogenase: KYT87_12995, KYT87_16955.
- sn-Glycerol 3-phosphate <=> 1-Acyl-sn-glycerol 3-phosphate. Acyl phosphate + sn-Glycerol 3-phosphate <=> 1-Acyl-sn-glycerol 3-phosphate + Orthophosphate (R12241, EC 2.3.1.275). Catalysed by acyl phosphate:glycerol-3-phosphate acyltransferase: plsY (KYT87_13220).
- Acylglycerone phosphate <=> O-Alkylglycerone phosphate. Acylglycerone phosphate + Long-chain alcohol <=> O-Alkylglycerone phosphate + Long-chain acid anion (R04311, EC 2.5.1.26). Catalysed by alkyldihydroxyacetonephosphate synthase: KYT87_16950.
- 1,2-Diacyl-sn-glycerol <=> Phosphatidate. ATP + 1,2-Diacyl-sn-glycerol <=> ADP + Phosphatidate (R02240, EC 2.7.1.107). Catalysed by diacylglycerol kinase (ATP): KYT87_24945.
- 1-Aminocyclopropane-1-carboxylate <=> 2-Oxobutanoate. 1-Aminocyclopropane-1-carboxylate + H2O <=> 2-Oxobutanoate + Ammonia (R00997, EC 3.5.99.7). Catalysed by 1-aminocyclopropane-1-carboxylate deaminase: KYT87_07000.
- Pectate <=> 4-(4-Deoxy-alpha-D-gluc-4-enuronosyl)-D-galacturonate. Pectate <=> 4-(4-Deoxy-alpha-D-gluc-4-enuronosyl)-D-galacturonate + Pectate (R02361, EC 4.2.2.2). Catalysed by pectate lyase: KYT87_01195.
- CDP-diacylglycerol <=> Phosphatidylglycerophosphate. CDP-diacylglycerol + sn-Glycerol 3-phosphate <=> CMP + Phosphatidylglycerophosphate (R01801, EC 2.7.8.5). Catalysed by CDP-diacylglycerol---glycerol-3-phosphate 3-phosphatidyltransferase: pgsA (KYT87_18355).
- Cardiolipin <=> Phosphatidylglycerol. 2 Phosphatidylglycerol <=> Cardiolipin + Glycerol (R07390, EC 2.7.8.-). Catalysed by cardiolipin synthase A/B: clsB (KYT87_14495), KYT87_19660, clsB (KYT87_28865).
- Cardiolipin <=> Phosphatidylglycerol. Phosphatidylglycerol + Phosphatidylethanolamine <=> Cardiolipin + Ethanolamine (R11062, EC 2.7.8.-). Catalysed by cardiolipin synthase C: family.
- D-Glucose 6-phosphate <=> D-Fructose 6-phosphate (R00771, EC 5.3.1.9). Catalysed by glucose-6-phosphate isomerase: pgi.
- D-Ornithine <=> 5-Amino-2-oxopentanoic acid. D-Ornithine + 2-Oxo acid <=> 5-Amino-2-oxopentanoic acid + D-Amino acid (R02459, EC 2.6.1.21). Catalysed by D-alanine transaminase: KYT87_28780.
- Glutathione <=> Cys-Gly. Glutathione + H2O <=> Cys-Gly + L-Glutamate (R00494, EC 3.4.19.13). Catalysed by gamma-glutamyltranspeptidase / glutathione hydrolase: KYT87_03245, ggt (KYT87_04110), KYT87_06090, ggt (KYT87_10835), ggt (KYT87_19710), KYT87_22740.
- Cys-Gly <=> Glycine + L-Cysteine. Cys-Gly + H2O <=> L-Cysteine + Glycine (R00899, EC 3.4.11.1, 3.4.11.2). Catalysed by leucyl aminopeptidase: KYT87_06635; aminopeptidase N: pepN (KYT87_08140).
- Glutathione <=> (5-L-Glutamyl)-L-amino acid. Glutathione + L-Amino acid <=> Cys-Gly + (5-L-Glutamyl)-L-amino acid (R01262, EC 2.3.2.2). Catalysed by gamma-glutamyltranspeptidase / glutathione hydrolase: KYT87_03245, ggt, KYT87_06090, KYT87_22740.
- Glutathione <=> R-S-Glutathione. RX + Glutathione <=> Halide + R-S-Glutathione (R03522, EC 2.5.1.18). Catalysed by glutathione S-transferase: KYT87_10275, gstA (KYT87_12550), KYT87_13825, KYT87_16170, KYT87_20890, KYT87_22815, yfcF (KYT87_22835), KYT87_24575, KYT87_26045, KYT87_29030.
- R-S-Glutathione <=> R-S-Cysteinylglycine. R-S-Glutathione + H2O <=> R-S-Cysteinylglycine + L-Glutamate (R03916, EC 2.3.2.2). Catalysed by gamma-glutamyltranspeptidase / glutathione hydrolase: KYT87_03245, ggt, KYT87_06090, KYT87_22740.
- R-S-Cysteinylglycine <=> S-Substituted L-cysteine. R-S-Cysteinylglycine + H2O <=> S-Substituted L-cysteine + Glycine (R04951, EC 3.4.11.1, 3.4.11.2). Catalysed by leucyl aminopeptidase: KYT87_06635; aminopeptidase N: pepN.
- Glutathione disulfide <=> Glutathione. 2 Glutathione + NADP+ <=> Glutathione disulfide + NADPH + H+ (R00115, EC 1.8.1.7). Catalysed by glutathione reductase (NADPH): gorA (KYT87_10325).
- Glutathione <=> 5-Oxoproline + Cys-Gly. Glutathione <=> Cys-Gly + 5-Oxoproline (R11861, EC 4.3.2.7). Catalysed by glutathione-specific gamma-glutamylcyclotransferase: KYT87_03505, KYT87_04160.
- Glutathione disulfide <=> Glutathione. Hydrogen peroxide + 2 Glutathione <=> Glutathione disulfide + 2 H2O (R00274, EC 1.11.1.9). Catalysed by glutathione peroxidase: KYT87_11780.
- Glutathione disulfide <=> Glutathione. 2 Glutathione + ROOH <=> Glutathione disulfide + H2O + ROH (R12578, EC 1.11.1.27). Catalysed by glutathione-dependent peroxiredoxin: KYT87_13290; glutaredoxin/glutathione-dependent peroxiredoxin: KYT87_23080.
- Tetrathionate <=> Thiosulfate. Tetrathionate + 2 e- <=> 2 Thiosulfate (R10150). Catalysed by tetrathionate reductase subunit A: ttrA (KYT87_10505); tetrathionate reductase subunit B: KYT87_10495; tetrathionate reductase subunit C: nrfD (KYT87_10500).
- L-Fuculose 1-phosphate <=> Glycerone phosphate. L-Fuculose 1-phosphate <=> Glycerone phosphate + (S)-Lactaldehyde (R02262, EC 4.1.2.17). Catalysed by L-fuculose-phosphate aldolase: KYT87_10425, KYT87_20075, KYT87_24560.
- Nitroalkane <=> Nitrite. Ethylnitronate + Oxygen + Reduced FMN <=> Acetaldehyde + Nitrite + FMN + H2O (R00025, EC 1.13.12.16). Catalysed by nitronate monooxygenase: KYT87_00955, KYT87_01920, KYT87_03975, KYT87_15650.
- Peptide <=> L-Proline. Peptide + H2O <=> L-Proline + Peptide (R00135, EC 3.4.11.5). Catalysed by proline iminopeptidase: pip (KYT87_26010).
- (R)-Malate <=> Pyruvate. (R)-Malate + NAD+ <=> Pyruvate + CO2 + NADH + H+ (R00215, EC 1.1.1.83). Catalysed by tartrate dehydrogenase/decarboxylase / D-malate dehydrogenase: KYT87_08810, KYT87_23335.
- 4-Carboxy-4-hydroxy-2-oxoadipate <=> Oxaloacetate. 4-Carboxy-4-hydroxy-2-oxoadipate <=> Oxaloacetate + Pyruvate (R00350, EC 4.1.3.17). Catalysed by 4-hydroxy-4-methyl-2-oxoglutarate aldolase: KYT87_24500.
- 4-Hydroxy-2-oxoglutarate <=> Glyoxylate. 4-Hydroxy-2-oxoglutarate <=> Pyruvate + Glyoxylate (R00470, EC 4.1.3.42). Catalysed by 2-dehydro-3-deoxyphosphogluconate aldolase / (4S)-4-hydroxy-2-oxoglutarate aldolase: KYT87_04230.
- L-Asparagine <=> L-Aspartate. L-Asparagine + H2O <=> L-Aspartate + Ammonia (R00485, EC 3.5.1.1). Catalysed by L-asparaginase: KYT87_29505; L-asparaginase / beta-aspartyl-peptidase: KYT87_06780.
- Formamide <=> Ammonia. Formamide + H2O <=> Formate + Ammonia (R00524, EC 3.5.1.49). Catalysed by formamidase: KYT87_17890.
- Nitrile <=> Ammonia. Nitrile + 2 H2O <=> Carboxylate + Ammonia (R00540, EC 3.5.5.1). Catalysed by nitrilase: KYT87_05680.
- L-Asparagine <=> L-Aspartate. ATP + L-Aspartate + L-Glutamine + H2O <=> AMP + Diphosphate + L-Asparagine + L-Glutamate (R00578, EC 6.3.5.4). Catalysed by asparagine synthase (glutamine-hydrolysing): asnB (KYT87_25270).
- ITP <=> IMP. ITP + H2O <=> IMP + Diphosphate (R00720, EC 3.6.1.66). Catalysed by XTP/dITP diphosphohydrolase: rdgB.
- ITP <=> IDP. ATP + IDP <=> ADP + ITP (R00722, EC 2.7.4.6). Catalysed by nucleoside-diphosphate kinase: ndk.
- Ethanol <=> Acetaldehyde. Ethanol + NADP+ <=> Acetaldehyde + NADPH + H+ (R00746, EC 1.1.1.2). Catalysed by alcohol dehydrogenase (NADP+): KYT87_18325.
- Ethanol <=> Acetaldehyde. Ethanol + NAD+ <=> Acetaldehyde + NADH + H+ (R00754, EC 1.1.1.1). Catalysed by S-(hydroxymethyl)glutathione dehydrogenase / alcohol dehydrogenase: KYT87_01380; alcohol dehydrogenase, propanol-preferring: KYT87_13865, adhP.
- ADP-ribose <=> D-Ribose 5-phosphate. ADP-ribose + H2O <=> AMP + D-Ribose 5-phosphate (R01054, EC 3.6.1.13, 3.6.1.-). Catalysed by ADP-ribose diphosphatase: KYT87_17570.
- O-Acetyl-L-homoserine <=> L-Homocysteine. O-Acetyl-L-homoserine + Hydrogen sulfide <=> L-Homocysteine + Acetate (R01287, EC 2.5.1.49). Catalysed by O-acetylhomoserine (thiol)-lyase: KYT87_08390, KYT87_15370.
